Path2Models BMID000000140809: Valine, leucine and isoleucine degradation
Organism: Rickettsia prowazekii str. RpGvF24
17 reactions and 12 genes.
The model assigns no subsystems; reactions are grouped by the KEGG pathway of their KEGG reaction, so a group may be only a fragment of its pathway. Arrows are two-way because the pipeline did not curate directions.

reaction | equation | compartment | EC | gene rule | PMID
MNXR341_i: Acetyl-CoA:acetyl-CoA C-acetyltransferase | CoA + acetoacetyl-CoA(4-) <=> 2 acetyl-CoA(4-) | intracellular | 2.3.1.16, 2.3.1.9 | MA7_03560 | -
MNXR5605_i: 3-Hydroxyisopentyl-CoA hydro-lyase | H2O + 3-methylbut-2-enoyl-CoA <=> 3-hydroxyisovaleryl-CoA | intracellular | 4.2.1.17 | MA7_02675 | -
MNXR1873_i: (2S,3S)-3-Hydroxy-2-methylbutanoyl-CoA hydro-liase | H2O + 2-methylbut-2-enoyl-CoA <=> (2S,3S)-3-hydroxy-2-methylbutanoyl-CoA(4-) | intracellular | 4.2.1.17 | MA7_02675 | -
MNXR2909_i: (2S,3S)-3-hydroxy-2-methylbutanoyl-CoA:NAD+ oxidoreductase | H(+) + NADH(2-) + 2-methylacetoacetyl-CoA(4-) <=> (2S,3S)-3-hydroxy-2-methylbutanoyl-CoA(4-) + NAD(+) | intracellular | 1.1.1.178, 1.1.1.35 | MA7_02675 | -
MNXR60456_i: enzyme N6-(dihydrolipoyl)lysine:NAD+ oxidoreductase | H(+) + NADH(2-) + Enzyme N6-(lipoyl)lysine <=> dihydrolipoylprotein + NAD(+) | intracellular | 1.8.1.4 | MA7_02230 or MA7_03895 or MA7_00865 or MA7_00870 or MA7_01270 or MA7_01275 or MA7_02535 | -
MNXR59455_i: (S)-2-methylbutanoyl-CoA:enzyme N6-(dihydrolipoyl)lysine S-(2-methylbutanoyl)transferase | dihydrolipoylprotein + 2-methylbutanoyl-CoA <=> CoA + [Dihydrolipoyllysine-residue (2-methylpropanoyl)transferase] S-(2-methylbutanoyl)dihydrolipoyllysine | intracellular | 2.3.1.168 | MA7_02230 or MA7_03895 | -
MNXR60448_i: R07604 | H(+) + [Dihydrolipoyllysine-residue (2-methylpropanoyl)transferase] S-(2-methylbutanoyl)dihydrolipoyllysine + Thiamine diphosphate <=> 2-Methyl-1-hydroxybutyl-TPP + Enzyme N6-(lipoyl)lysine | intracellular | 1.2.4.4 | MA7_02230 or MA7_03895 | -
MNXR60447_i: R07603 | 2 H(+) + (S)-3-methyl-2-oxovalerate + Thiamine diphosphate <=> CO(2) + 2-Methyl-1-hydroxybutyl-TPP | intracellular | 1.2.4.4 | MA7_02230 or MA7_03895 | -
MNXR2960_i: 3-Hydroxy-2-methylpropanoate:NAD+ oxidoreductase | 3-hydroxy-2-isobutyrate + NAD(+) <=> H(+) + NADH(2-) + (S)-methylmalonate semialdehyde | intracellular | 1.1.1.31, 1.1.1.35 | MA7_02675 | -
MNXR5732_i: L-leucine:NAD+ oxidoreductase (deaminating) | H(+) + NADH(2-) + NH4(+) + 4-methyl-2-oxopentanoate <=> L-leucine zwitterion + H2O + NAD(+) | intracellular | 1.4.1.9 | MA7_02075 | -
MNXR31792_i: L-Leucine:2-oxoglutarate aminotransferase | 4-methyl-2-oxopentanoate + L-glutamate <=> L-leucine zwitterion + 2-oxoglutarate | intracellular | 2.6.1.42, 2.6.1.6, 2.6.1.67 | MA7_02075 | -
MNXR32586_i: L-Valine:2-oxoglutarate aminotransferase | 3-methyl-2-oxobutanoate + L-glutamate <=> L-valine zwitterion + 2-oxoglutarate | intracellular | 2.6.1.42, 2.6.1.6 | MA7_02075 | -
MNXR31743_i: L-Isoleucine:2-oxoglutarate aminotransferase | 2-oxoglutarate + L-isoleucine zwitterion <=> (S)-3-methyl-2-oxovalerate + L-glutamate | intracellular | 2.6.1.42, 2.6.1.67 | MA7_02075 | -
MNXR5949_i: L-Isoleucine:oxygen oxidoreductase (deaminating) | H2O + L-isoleucine zwitterion + dioxygen <=> NH4(+) + hydrogen peroxide + (S)-3-methyl-2-oxovalerate | intracellular | 1.4.3.2 | MA7_02075 | -
MNXR14818_i: L-Valine:NAD+ oxidoreductase(deaminating) | H(+) + NADH(2-) + NH4(+) + 3-methyl-2-oxobutanoate <=> L-valine zwitterion + H2O + NAD(+) | intracellular | 1.4.1.23, 1.4.1.9 | MA7_02075 | -
MNXR4384_i: Propanoyl-CoA:carbon-dioxide ligase (ADP-forming) | H(+) + (S)-methylmalonyl-CoA(5-) + ADP + phosphate <=> ATP + bicarbonate + propionyl-CoA(4-) | intracellular | 6.4.1.3 | MA7_02960 or MA7_02965 | -
MNXR32870_i: (S)-3-Hydroxyisobutyryl-CoA hydro-lyase | H2O + methacrylyl-CoA <=> (S)-3-hydroxyisobutyryl-CoA | intracellular | 4.2.1.17 | MA7_02675 | -